One subsystem of Path2Models BMID000000140933, a genome-scale metabolic model of Mycobacterium tuberculosis (strain F11): 16 reactions and 34 genes.
The model assigns no subsystems; reactions are grouped by the KEGG pathway of their KEGG reaction, so a group may be only a fragment of its pathway. Arrows are two-way because the pipeline did not curate directions.

reaction | equation | compartment | EC | gene rule | PMID
L-Glutamate:ammonia ligase (ADP-forming) | H(+) + L-glutamine zwitterion + ADP + phosphate <-> NH4(+) + ATP + L-glutamate | intracellular | 6.3.1.2 | TBFG_11906 or TBFG_12249 or TBFG_12251 or TBFG_12876 or MetaCyc_GH7I_1926_MONOMER or MetaCyc_GH7I_2268_MONOMER or MetaCyc_GH7I_2270_MONOMER or MetaCyc_GH7I_2905_MONOMER | -
L-Glutamate:NADP+ oxidoreductase (transaminating) | H(+) + 2-oxoglutarate + L-glutamine zwitterion + NADPH <-> NADP(+) + 2 L-glutamate | intracellular | 1.4.1.13 | TBFG_13894 or TBFG_13895 or TBFG_12500 or TBFG_12229 or MetaCyc_GH7I_3933_MONOMER | -
L-glutamate:NAD+ oxidoreductase (transaminating) | H(+) + NADH(2-) + 2-oxoglutarate + L-glutamine zwitterion <-> NAD(+) + 2 L-glutamate | intracellular | 1.4.1.14 | TBFG_13894 or TBFG_13895 or TBFG_12500 or TBFG_12229 | -
L-glutamate:NAD+ oxidoreductase (deaminating) | H2O + NAD(+) + L-glutamate <-> H(+) + NADH(2-) + NH4(+) + 2-oxoglutarate | intracellular | 1.4.1.2, 1.4.1.3, 1.4.1.4 | TBFG_12500 or TBFG_13894 or TBFG_13895 | -
L-Glutamate:NADP+ oxidoreductase (deaminating) | H2O + NADP(+) + L-glutamate <-> H(+) + NH4(+) + 2-oxoglutarate + NADPH | intracellular | 1.4.1.13, 1.4.1.2, 1.4.1.3, 1.4.1.4 | TBFG_12500 or TBFG_13894 or TBFG_13895 or MetaCyc_GH7I_3933_MONOMER | -
L-glutamate:ferredoxin oxidoreductase (transaminating) | 2 H(+) + 2 reduced ferredoxin + 2-oxoglutarate + L-glutamine zwitterion <-> 2 oxidized ferredoxin + 2 L-glutamate | intracellular | 1.4.7.1 | MetaCyc_GH7I_3934_MONOMER | -
nitrite:ferredoxin oxidoreductase | nitrite + 2 oxidized ferredoxin + H2O <-> 2 reduced ferredoxin + nitrate | intracellular | 1.7.7.2 | TBFG_11186 or TBFG_11187 or TBFG_11188 or TBFG_11189 or MetaCyc_GH7I_1777_MONOMER | -
Ammonia:ferredoxin oxidoreductase | 7 H(+) + nitrite + 6 reduced ferredoxin <-> NH4(+) + 6 oxidized ferredoxin + 2 H2O | intracellular | 1.7.7.1 | TBFG_10255 or TBFG_10256 | -
NIRBD-RXN.c | 5 H(+) + 3 NADH(2-) + nitrite <-> NH4(+) + 2 H2O + 3 NAD(+) | intracellular | 1.6.6.-, 1.7.1.4 | TBFG_10255 or TBFG_10256 | -
nitrite:NAD+ oxidoreductase | H(+) + NADH(2-) + nitrate <-> nitrite + H2O + NAD(+) | intracellular | 1.17.3.2, 1.7.1.1, 1.7.1.2 | TBFG_11186 or TBFG_11187 or TBFG_11188 or TBFG_11189 or MetaCyc_GH7I_1777_MONOMER | -
nitrite:acceptor oxidoreductase | nitrite + H2O + an oxidized electron acceptor <-> nitrate + AH2 | intracellular | 1.7.99.4 | TBFG_11186 or TBFG_11187 or TBFG_11188 or TBFG_11189 or MetaCyc_GH7I_1203_MONOMER or MetaCyc_GH7I_1204_MONOMER or MetaCyc_GH7I_1205_MONOMER or MetaCyc_GH7I_1206_MONOMER or MetaCyc_GH7I_1777_MONOMER | -
nitrite:NADP+ oxidoreductase | H(+) + nitrate + NADPH <-> nitrite + H2O + NADP(+) | intracellular | 1.7.1.1, 1.7.1.2, 1.7.1.3 | TBFG_11186 or TBFG_11187 or TBFG_11188 or TBFG_11189 or MetaCyc_GH7I_1777_MONOMER | -
Nitrite reductase (NAD(P)H) | 5 H(+) + nitrite + 3 NADPH <-> NH4(+) + 2 H2O + 3 NADP(+) | intracellular | 1.7.1.4 | TBFG_10255 or TBFG_10256 or MetaCyc_GH7I_258_MONOMER or MetaCyc_GH7I_259_MONOMER | -
ammonia:ferricytochrome-c oxidoreductase | 6 H(+) + nitrite + 6 ferrocytochrome c <-> NH4(+) + 2 H2O + 6 ferricytochrome c | intracellular | 1.7.2.2 | TBFG_10255 or TBFG_10256 | -
ethylnitronate:oxygen 2-oxidoreductase (nitrite-forming) | H(+) + nitrite + H2O + flavin mononucleotide + acetaldehyde <-> FMNH2 + nitroethane + dioxygen | intracellular | 1.13.12.16 | TBFG_10021 or TBFG_12794 | -
carbonate hydro-lyase (carbon-dioxide-forming) | H(+) + bicarbonate <-> CO(2) + H2O | intracellular | 1.6.5.4, 4.2.1.1 | TBFG_11310 or TBFG_13302 or TBFG_13621 or MetaCyc_GH7I_3334_MONOMER or MetaCyc_GH7I_3653_MONOMER | -

Genes: TBFG_13894, TBFG_13895, TBFG_12500, TBFG_12229, MetaCyc_GH7I_3933_MONOMER, TBFG_11906, TBFG_12249, TBFG_12251, TBFG_12876, MetaCyc_GH7I_1926_MONOMER, MetaCyc_GH7I_2268_MONOMER, MetaCyc_GH7I_2270_MONOMER, MetaCyc_GH7I_2905_MONOMER, TBFG_11186, TBFG_11187, TBFG_11188, TBFG_11189, MetaCyc_GH7I_1203_MONOMER, MetaCyc_GH7I_1204_MONOMER, MetaCyc_GH7I_1205_MONOMER, MetaCyc_GH7I_1206_MONOMER, MetaCyc_GH7I_1777_MONOMER, TBFG_10021, TBFG_12794, TBFG_10255, TBFG_10256, MetaCyc_GH7I_258_MONOMER, MetaCyc_GH7I_259_MONOMER, TBFG_11310, TBFG_13302, TBFG_13621, MetaCyc_GH7I_3334_MONOMER, MetaCyc_GH7I_3653_MONOMER, MetaCyc_GH7I_3934_MONOMER

Subsystem: Nitrogen metabolism